One subsystem of AGORA2 Pseudomonas aeruginosa NCGM2 S1, a genome-scale metabolic model of Pseudomonas aeruginosa NCGM2 S1, version 2.01: 13 reactions and 21 genes.
Reactions are grouped by the subsystem they have in other AGORA2 strains.

- D-Erythrose 4-phosphate + H2O + NAD+ <=> 4-Phospho-D-erythronate + 2 H+ + NADH in the cytoplasm. Erythrose 4-phosphate dehydrogenase (EC 1.2.1.72), encoded by 1089456.3.4282.peg.
- 4-Phospho-D-erythronate + NAD+ <=> H+ + NADH + 2-Oxo-3-hydroxy-4-phosphobutanoate in the cytoplasm. Erythronate 4-phosphate (4per) dehydrogenase (EC 1.1.1.290), encoded by 1089456.3.2159_4.peg or 1089456.3.2245_3.peg or 1089456.3.295_4.peg or 1089456.3.955_4.peg.
- L-glutamate + 2-Oxo-3-hydroxy-4-phosphobutanoate <=> 2-Oxoglutarate + O-Phospho-4-hydroxy-L-threonine in the cytoplasm. O-Phospho-4-hydroxy-L-threonine:2-oxoglutarate aminotransferase (EC 2.6.1.52), encoded by 1089456.3.4251.peg.
- H2O + O-Phospho-4-hydroxy-L-threonine => 4-Hydroxy-L-threonine + phosphate in the cytoplasm. 4-Hydroxy-L-threonine synthase (EC 4.2.3.1), encoded by 1089456.5.peg.4848.
- 1-deoxy-D-xylulose 5-phosphate + NAD+ + O-Phospho-4-hydroxy-L-threonine => CO2 + 2 H2O + H+ + NADH + Pyridoxine 5-phosphate + phosphate in the cytoplasm. Pyridoxine 5-phosphate synthase (EC 2.6.99.2), encoded by 1089456.5.peg.1485.
- O2 + Pyridoxine 5-phosphate => Hydrogen peroxide + Pyridoxal 5-phosphate in the cytoplasm. Pyridoxine 5-Phosphate Oxidase (EC 1.4.3.5), encoded by 1089456.3.1886.peg or 1089456.3.2799.peg or 1089456.3.5440.peg.
- NAD+ + Pyridoxine 5-phosphate => H+ + NADH + Pyridoxal 5-phosphate in the cytoplasm. pyridoxine 5-phosphate oxidase (anaerboic (EC 1.4.3.5), encoded by 1089456.5.peg.1886 or 1089456.5.peg.2799 or 1089456.5.peg.5440.
- NAD+ + O-Phospho-4-hydroxy-L-threonine <=> 2-Amino-3-oxo-4-phosphonooxybutyrate + H+ + NADH in the cytoplasm. NAD-dependent threonine 4-phosphate dehydrogenase (EC 1.1.1.262), encoded by 1089456.3.5564_6.peg.
- 3-Amino-2-oxopropyl phosphate + 1-deoxy-D-xylulose 5-phosphate => 2 H2O + H+ + Pyridoxine 5-phosphate + phosphate in the cytoplasm. pyridoxine 5-phosphate synthase (EC 2.6.99.2), encoded by 1089456.3.1485.peg.
- ATP + Pyridoxamine => ADP + H+ + Pyridoxamine 5-phosphate in the cytoplasm. Pyridoxamine Kinase (EC 2.7.1.35), encoded by 1089456.5.peg.6273.
- H2O + O2 + Pyridoxamine 5-phosphate => Hydrogen peroxide + Ammonium + Pyridoxal 5-phosphate in the cytoplasm. Pyridoxamine 5-Phosphate Oxidase (EC 1.4.3.5), encoded by 1089456.5.peg.2803 or 1089456.5.peg.5447 or 1089456.5.peg.1889.
- ATP + Pyridoxal => ADP + H+ + Pyridoxal 5-phosphate in the cytoplasm. Pyridoxal Kinase (EC 2.7.1.35), encoded by 1089456.3.6264_11.peg.
- ATP + Pyridoxine => ADP + H+ + Pyridoxine 5-phosphate in the cytoplasm. Pyridoxine Kinase (EC 2.7.1.35), encoded by 1089456.5.peg.6273.

Genes: 1089456.5.peg.4848, 1089456.3.4282.peg, 1089456.3.4251.peg, 1089456.3.1886.peg, 1089456.3.2799.peg, 1089456.3.5440.peg, 1089456.5.peg.1886, 1089456.5.peg.2799, 1089456.5.peg.5440, 1089456.5.peg.1485, 1089456.3.1485.peg, 1089456.3.2159_4.peg, 1089456.3.2245_3.peg, 1089456.3.295_4.peg, 1089456.3.955_4.peg, 1089456.3.5564_6.peg, 1089456.5.peg.2803, 1089456.5.peg.5447, 1089456.5.peg.1889, 1089456.5.peg.6273, 1089456.3.6264_11.peg

Subsystem: Vitamin B6 metabolism